One subsystem of bin_19 (hariszaf/microbetag), a genome-scale metabolic model of an organism or community that the file does not name: 18 reactions and 22 genes.
The model file names no subsystems; reactions are grouped by the subsystem or pathway that their identifiers have in BiGG, VMH, KEGG or MetaCyc, so a group may be only a fragment of its pathway.

1. 3-deoxy-D-arabino-heptulosonate 7-phosphate synthetase, EC 2.5.1.54
   D-Erythrose 4-phosphate + H2O + Phosphoenolpyruvate => 2-Dehydro-3-deoxy-D-arabino-heptonate 7-phosphate + Phosphate  (cytosol)
   Genes: bin_19_peg_1001 or bin_19_peg_1660
   Rhea 14717, 14718; KEGG R01826; MetaNetX MNXR97218

2. 3-dehydroquinate synthase, EC 4.2.3.4
   2-Dehydro-3-deoxy-D-arabino-heptonate 7-phosphate => 3-Dehydroquinate + Phosphate  (cytosol)
   Genes: bin_19_peg_2711
   Rhea 21968, 21969; KEGG R03083; MetaNetX MNXR97447

3. 3-dehydroquinate dehydratase, irreversible, EC 4.2.1.10
   3-Dehydroquinate => 3-Dehydroshikimate + H2O  (cytosol)
   Genes: bin_19_peg_2696 or bin_19_peg_3831
   Rhea 21096, 21097; KEGG R03084; MetaNetX MNXR97449

4. Shikimate dehydrogenase, EC 1.1.1.25, 1.1.1.282
   3-Dehydroshikimate + H+ + NADPH <=> NADP+ + Shikimate  (cytosol)
   Genes: bin_19_peg_3790
   Rhea 17737, 17738; KEGG R02413; MetaNetX MNXR104378

5. Phenylalanine transaminase, EC 2.6.1.1, 2.6.1.5, 2.6.1.57, 2.6.1.9
   2-Oxoglutarate + L-Phenylalanine <=> L-Glutamate + Phenylpyruvate  (cytosol)
   Genes: bin_19_peg_1852 or bin_19_peg_1933 or bin_19_peg_197 or bin_19_peg_3173
   Rhea 25152, 25153; KEGG R00694; MetaNetX MNXR126234

6. Tyrosine transaminase, EC 2.6.1.1, 2.6.1.5, 2.6.1.57, 2.6.1.9
   2-Oxoglutarate + L-Tyrosine <=> 3-(4-Hydroxyphenyl)pyruvate + L-Glutamate  (cytosol)
   Genes: bin_19_peg_1852 or bin_19_peg_1933 or bin_19_peg_197 or bin_19_peg_3173
   Rhea 15093, 15094; KEGG R00734; MetaNetX MNXR105000

7. 3-phosphoshikimate 1-carboxyvinyltransferase, EC 2.5.1.19
   Phosphoenolpyruvate + Shikimate 5-phosphate <=> 5-O-(1-Carboxyvinyl)-3-phosphoshikimate + Phosphate  (cytosol)
   Genes: bin_19_peg_26
   Rhea 21256, 21257; KEGG R03460; MetaNetX MNXR103226

8. Chorismate synthase, EC 4.2.3.5
   5-O-(1-Carboxyvinyl)-3-phosphoshikimate => Chorismate + Phosphate  (cytosol)
   Genes: bin_19_peg_3518
   Rhea 21020, 21021; KEGG R01714; MetaNetX MNXR96709

9. Anthranilate synthase, EC 4.1.3.27
   Chorismate + L-Glutamine => Anthranilate + L-Glutamate + H+ + Pyruvate  (cytosol)
   Genes: bin_19_peg_548 or (bin_19_peg_547 and bin_19_peg_548)
   Rhea 21732, 21733; KEGG R00986; MetaNetX MNXR95843

10. Anthranilate phosphoribosyltransferase, EC 2.4.2.18
   Anthranilate + 5-Phospho-alpha-D-ribose 1-diphosphate => Diphosphate + N-(5-Phospho-D-ribosyl)anthranilate  (cytosol)
   Genes: bin_19_peg_3463 or bin_19_peg_548
   Rhea 11768, 11769; KEGG R01073; MetaNetX MNXR95842

11. Phosphoribosylanthranilate isomerase (irreversible), EC 5.3.1.24
   N-(5-Phospho-D-ribosyl)anthranilate => 1-(2-Carboxyphenylamino)-1-deoxy-D-ribulose 5-phosphate  (cytosol)
   Genes: bin_19_peg_369
   Rhea 21540, 21541; KEGG R03509; MetaNetX MNXR103156

12. Indole-3-glycerol-phosphate synthase, EC 4.1.1.48
   1-(2-Carboxyphenylamino)-1-deoxy-D-ribulose 5-phosphate + H+ => C'-(3-Indolyl)-glycerol 3-phosphate + CO2 + H2O  (cytosol)
   Genes: bin_19_peg_2116
   Rhea 23476, 23477; KEGG R03508; MetaNetX MNXR100814

13. Tryptophan synthase (indoleglycerol phosphate), EC 4.2.1.20
   C'-(3-Indolyl)-glycerol 3-phosphate + L-Serine => Glyceraldehyde 3-phosphate + H2O + L-Tryptophan  (cytosol)
   Genes: bin_19_peg_1014 or bin_19_peg_1247 or (bin_19_peg_1013 and bin_19_peg_1014) or (bin_19_peg_1013 and bin_19_peg_1247) or (bin_19_peg_1014 and bin_19_peg_1247)
   Rhea 10532, 10533; KEGG R02722; MetaNetX MNXR104343

14. Tryptophan synthase (indoleglycerol phosphate), EC 4.1.2.8, 4.2.1.20
   C'-(3-Indolyl)-glycerol 3-phosphate => Glyceraldehyde 3-phosphate + Indole  (cytosol)
   Genes: bin_19_peg_1014
   Rhea 14081, 14082; KEGG R02340; MetaNetX MNXR99889

15. Tryptophan synthase (indole), EC 4.2.1.122, 4.2.1.20
   Indole + L-Serine => H2O + L-Tryptophan  (cytosol)
   Genes: bin_19_peg_1014 or bin_19_peg_1247
   Rhea 26434, 26435; KEGG R00674; MetaNetX MNXR104946

16. Chorismate mutase, EC 5.4.99.5
   Chorismate => Prephenate  (cytosol)
   Genes: bin_19_peg_1944
   Rhea 13897, 13898; KEGG R01715; MetaNetX MNXR96708

17. Prephenate dehydrogenase, EC 1.3.1.12
   NAD+ + Prephenate => 3-(4-Hydroxyphenyl)pyruvate + CO2 + NADH  (cytosol)
   Genes: bin_19_peg_1945 or bin_19_peg_26
   Rhea 13869, 13870; KEGG R01728; MetaNetX MNXR103121

18. Prephenate dehydratase, EC 4.2.1.51, 4.2.1.91
   H+ + Prephenate => CO2 + H2O + Phenylpyruvate  (cytosol)
   Genes: bin_19_peg_1944
   Rhea 21648, 21649; KEGG R01373; MetaNetX MNXR126086

Genes: bin_19_peg_3463, bin_19_peg_548, bin_19_peg_547, bin_19_peg_1944, bin_19_peg_3518, bin_19_peg_1001, bin_19_peg_1660, bin_19_peg_2711, bin_19_peg_2696, bin_19_peg_3831, bin_19_peg_2116, bin_19_peg_1852, bin_19_peg_1933, bin_19_peg_197, bin_19_peg_3173, bin_19_peg_1945, bin_19_peg_26, bin_19_peg_369, bin_19_peg_3790, bin_19_peg_1014, bin_19_peg_1247, bin_19_peg_1013

Subsystem: Tyrosine, Tryptophan, and Phenylalanine Metabolism